One subsystem of AGORA2 Klebsiella pneumoniae VAKPC309, a genome-scale metabolic model of Klebsiella pneumoniae VAKPC309, version 2.01: 15 reactions and 26 genes.
Reactions are grouped by the subsystem they have in other AGORA2 strains.

1. galactose-6-phosphate isomerase, EC 5.3.1.26
   6-Phospho-D-galactose <-> D-Tagatose 6-phosphate  (cytoplasm)
   Genes: HK50_RS25645 or WP_002888357.1
   MetaNetX MNXR55526

2. Galactitol-1-phosphate dehydrogenase, EC 1.1.1.251
   Galactitol 1-phosphate + NAD+ <-> H+ + NADH + D-Tagatose 6-phosphate  (cytoplasm)
   Genes: HK50_RS21325 or WP_002918123.1 or HK50_RS21325 or WP_002918123.1
   MetaNetX MNXR2713

3. galactonate dehydratase, EC 4.2.1.6
   D-Galactonate -> 2-Dehydro-3-deoxy-D-galactonate + H2O  (cytoplasm)
   Genes: HK50_RS20570 or HK50_RS20570
   MetaNetX MNXR2500

4. 2-dehydro-3-deoxygalactonokinase, EC 2.7.1.58
   2-Dehydro-3-deoxy-D-galactonate + ATP -> 2-Dehydro-3-deoxy-D-galactonate 6-phosphate + ADP + H+  (cytoplasm)
   Genes: HK50_RS20560 or HK50_RS15775
   MetaNetX MNXR33792

5. 2-dehydro-3-deoxy-6-phosphogalactonate aldolase, EC 4.1.2.21
   2-Dehydro-3-deoxy-D-galactonate 6-phosphate <-> Glyceraldehyde 3-phosphate + Pyruvate  (cytoplasm)
   Genes: HK50_RS15770 or HK50_RS20565 or HK50_RS07830
   MetaNetX MNXR55208

6. Tagatose-bisphosphate aldolase, EC 4.1.2.40
   D-Tagatose 1,6-biphosphate <-> Dihydroxyacetone phosphate + Glyceraldehyde 3-phosphate  (cytoplasm)
   Genes: HK50_RS26105
   MetaNetX MNXR51075

7. galactitol-1-phosphate:NAD+ oxidoreductase
   Galactitol 1-phosphate + NAD+ <-> L-Tagatose 6-phosphate + NADH  (cytoplasm)
   Genes: HK50_RS21325 or WP_002918123.1

8. 3-Ketolactose galactohydrolase
   3-Ketolactose + H2O <-> 3-Keto-beta-D-galactose + beta D-glucose  (cytoplasm)
   Genes: HK50_RS06960 or WP_002892001.1 or HK50_RS23710

9. b-galactosidase, EC 3.2.1.23
   H2O + Lactose -> D-Galactose + D-glucose  (cytoplasm)
   Genes: WP_002892001.1 or HK50_RS23710 or HK50_RS06960 or WP_002892001.1 or HK50_RS23710 or HK50_RS06960
   MetaNetX MNXR93705

10. Galactokinase, EC 2.7.1.6
   ATP + D-Galactose -> ADP + D-galactopyranose 1-phosphate + H+  (cytoplasm)
   Genes: WP_002895144.1 or HK50_RS08355
   MetaNetX MNXR32659

11. Galactose-1-Phosphate Uridylyltransferase, EC 2.7.7.10, 2.7.7.64
   D-galactopyranose 1-phosphate + H+ + UTP <-> Diphosphate + UDP-D-galactose(2-)  (cytoplasm)
   Genes: WP_002895147.1 or HK50_RS08350
   Rhea 14212; KEGG R00502; MetaNetX MNXR100014

12. UDPglucose 4-Epimerase, EC 5.1.3.2
   UDPglucose <-> UDP-D-galactose(2-)  (cytoplasm)
   Genes: WP_002895150.1 or HK50_RS08345
   KEGG R00291; MetaNetX MNXR105057

13. UDPglucose-Hexose-1-Phosphate Uridylyltransferase, EC 2.7.7.12
   D-galactopyranose 1-phosphate + UDPglucose <-> D-Glucose 1-phosphate + UDP-D-galactose(2-)  (cytoplasm)
   KEGG R00955; MetaNetX MNXR105090

14. UTP-Glucose-1-Phosphate Uridylyltransferase, EC 2.7.7.9
   D-Glucose 1-phosphate + H+ + UTP <-> Diphosphate + UDPglucose  (cytoplasm)
   Genes: HK50_RS00760 or HK50_RS11010 or WP_002910105.1 or WP_001055540.1
   MetaNetX MNXR69105

15. 1,4-Lactone hydroxyacylhydrolase
   1,4-Lactone + H2O <-> 4-Hydroxyacid + H+  (cytoplasm)
   Genes: WP_002910438.1 or WP_002889433.1

Subsystem: Galactose metabolism